AGORA2 Staphylococcus aureus subsp aureus MW2: Heme synthesis
Organism: Staphylococcus aureus subsp aureus MW2
10 reactions and 10 genes.

reaction | equation | compartment | EC | gene rule | PMID
G1SAT: glutamate-1-semialdehyde aminotransferase | L-Glutamate 1-semialdehyde <=> 5-Amino-4-oxopentanoate | cytosol | 5.4.3.8 | MW_RS09820 or MW_RS08590 | -
PPBNGS: Porphobilinogen Synthase | 2 5-Amino-4-oxopentanoate => 2 Water + proton + Porphobilinogen | cytosol | 4.2.1.24 | MW_RS08595 | -
HMBS: Hydroxymethylbilane Synthase | Water + 4 Porphobilinogen => Hydroxymethylbilane + 4 Ammonium | cytosol | 2.5.1.61, 4.3.1.8 | MW_RS08605 | -
UPP3S: Uroporphyrinogen-Iii Synthase | Hydroxymethylbilane => Water + Uroporphyrinogen III | cytosol | 4.2.1.75 | MW_RS08600 | -
UPPDC1: Uroporphyrinogen Decarboxylase (Uroporphyrinogen Iii) | 4 proton + Uroporphyrinogen III => 4 Carbon dioxide + Coproporphyrinogen III | cytosol | 4.1.1.37 | MW_RS09510 | -
CPPPGO: Coproporphyrinogen Oxidase (O2 Required) | Coproporphyrinogen III + 2 proton + O2 => 2 Carbon dioxide + 2 Water + Protoporphyrinogen IX | cytosol | 1.3.3.3 | MW_RS08200 | -
PPPH: protoporphyrin hydrolase | 3 O2 + 2 Protoporphyrinogen IX => 6 Water + 2 Protoporphyrin | cytosol | 1.3.3.4 | MW_RS09500 | -
FCLTc: Ferrochelatase, Cytosol | Fe2+ + Protoporphyrin => 2 proton + Protoheme | cytosol | - | MW_RS09505 | -
HEMEOS: Heme O synthase | Farnesyl diphosphate + Water + Protoheme => Heme O + Diphosphate | cytosol | 2.5.1.- | MW_RS05360 | -
UPPDC2b: uroporphyrinogen decarboxylase (uroporphyrinogen I) | UroporphyrinogenI + 4 proton => 4 Carbon dioxide + Coproporphyrinogen I | cytosol | 4.1.1.37 | MW_RS09510 | -